One subsystem of GCA_013009555.1 (dienerlab/2026_strain_course), a genome-scale metabolic model of an organism or community that the file does not name: 57 reactions and 3 genes.

1. 2,5-dioxopentanoate:NADP+ 5-oxidoreductase, EC 1.2.1.3
   H2O + NADP + 2,5-Dioxopentanoate <=> 2 H+ + NADPH + 2-Oxoglutarate  (cytosol)
   Genes: CP046176_1_517

2. Acetaldehyde:NAD+ oxidoreductase, EC 1.2.1.3
   H2O + NAD + Acetaldehyde => 2 H+ + NADH + Acetate  (cytosol)
   Genes: CP046176_1_517

3. 3-aminopropanal:NAD+ oxidoreductase, EC 1.2.1.3
   2 H+ + NADH + beta-Alanine <=> H2O + NAD + 3-Aminopropanal  (cytosol)
   Genes: CP046176_1_517

4. Butanoate:CoA ligase (AMP-forming), EC 6.2.1.2, 6.2.1.3
   ATP + CoA + Butyrate => H+ + AMP + PPi + Butyryl-CoA  (cytosol)
   Genes: CP046176_1_1600 or CP046176_1_345

5. Palmitate:CoA ligase (AMP-forming), EC 6.2.1.2, 6.2.1.3
   ATP + CoA + Palmitate => H+ + AMP + PPi + Palmitoyl-CoA  (cytosol)
   Genes: CP046176_1_1600 or CP046176_1_345

6. D-Glyceraldehyde:NAD+ oxidoreductase, EC 1.2.1.3
   H2O + NAD + D-Glyceraldehyde => 2 H+ + NADH + Glycerate  (cytosol)
   Genes: CP046176_1_517

7. 4-Aminobutyraldehyde:NAD+ oxidoreductase, EC 1.2.1.3
   H2O + NADP + 4-Aminobutanal => 2 H+ + NADPH + GABA  (cytosol)
   Genes: CP046176_1_517

8. 4-aminobutanal:NAD+ 1-oxidoreductase, EC 1.2.1.3
   H2O + NAD + 4-Aminobutanal => 2 H+ + NADH + GABA  (cytosol)
   Genes: CP046176_1_517

9. Indole-3-acetaldehyde:NAD+ oxidoreductase, EC 1.2.1.3
   H2O + NAD + Indoleacetaldehyde <=> 2 H+ + NADH + Indoleacetate  (cytosol)
   Genes: CP046176_1_517

10. 2-Propyn-1-al:NAD+ oxidoreductase, EC 1.2.1.3
   H2O + NAD + 2-Propyn-1-al <=> 2 H+ + NADH + Propynoate  (cytosol)
   Genes: CP046176_1_517

11. D-Glucuronolactone:NAD+ oxidoreductase, EC 1.2.1.3
   2 H2O + NAD + Glucurone => 3 H+ + NADH + D-Glucarate  (cytosol)
   Genes: CP046176_1_517

12. 4-Trimethylammoniobutanal:NAD+ 1-oxidoreductase, EC 1.2.1.3
   H2O + NAD + 4-Trimethylammoniobutanal <=> 2 H+ + NADH + gamma-butyrobetaine  (cytosol)
   Genes: CP046176_1_517

13. 3,4-Dihydroxyphenylacetaldehyde:NAD+ oxidoreductase, EC 1.2.1.3
   H2O + NAD + Protocatechuatealdehyde <=> 2 H+ + NADH + Homoprotocatechuate  (cytosol)
   Genes: CP046176_1_517

14. (S)-Methylmalonate semialdehyde:NAD+ oxidoreductase, EC 1.2.1.3
   H2O + NAD + 3-Oxo-2-methylpropanoate <=> 2 H+ + NADH + Methylmalonate  (cytosol)
   Genes: CP046176_1_517

15. Imidazole acetaldehyde:NAD+ oxidoreductase, EC 1.2.1.3
   H2O + NAD + Imidazole acetaldehyde <=> 2 H+ + NADH + 4-Imidazoleacetate  (cytosol)
   Genes: CP046176_1_517

16. 3alpha,7alpha-Dihydroxy-5beta-cholestan-26-al:NAD+ oxidoreductase, EC 1.2.1.3
   H2O + NAD + 3alpha,7alpha-Dihydroxy-5beta-cholestan-26-al <=> 2 H+ + NADH + 3alpha,7alpha-Dihydroxy-5beta-cholestanate  (cytosol)
   Genes: CP046176_1_517

17. 3,4-Dihydroxymandelaldehyde:NAD+ oxidoreductase, EC 1.2.1.3
   H2O + NAD + 3,4-Dihydroxymandelaldehyde <=> 2 H+ + NADH + Dihydroxymandelic acid  (cytosol)
   Genes: CP046176_1_517

18. 3-Methoxy-4-hydroxyphenylglycolaldehyde:NAD+ oxidoreductase, EC 1.2.1.3
   H2O + NAD + 3-Methoxy-4-hydroxyphenylglycolaldehyde <=> 2 H+ + NADH + Vanillylmandelic acid  (cytosol)
   Genes: CP046176_1_517

19. 5-Hydroxyindoleacetaldehyde:NAD+ oxidoreductase, EC 1.2.1.3
   H2O + NAD + 5-Hydroxyindoleacetaldehyde <=> 2 H+ + NADH + 5-Hydroxyindoleacetate  (cytosol)
   Genes: CP046176_1_517

20. N4-Acetylaminobutanal:NAD+ oxidoreductase, EC 1.2.1.3
   H2O + NAD + N4-Acetylaminobutanal <=> 2 H+ + NADH + 4-Acetamidobutanoate  (cytosol)
   Genes: CP046176_1_517

21. Chloroacetaldehyde:NAD+ oxidoreductase, EC 1.2.1.3
   H2O + NAD + 2-Chloroethanal <=> 2 H+ + NADH + Chloroacetic acid  (cytosol)
   Genes: CP046176_1_517

22. Aldehyde:NAD+ oxidoreductase, EC 1.2.1.3
   H2O + NAD + Perillaldehyde <=> 2 H+ + NADH + Perillic acid  (cytosol)
   Genes: CP046176_1_517

23. FACOAL140(ISO), EC 6.2.1.2, 6.2.1.3
   ATP + CoA + fa1 => AMP + PPi + fa1coa  (cytosol)
   Genes: CP046176_1_1600 or CP046176_1_345

24. FACOAL150(anteiso), EC 6.2.1.2, 6.2.1.3
   ATP + CoA + fa4 => AMP + PPi + fa4coa  (cytosol)
   Genes: CP046176_1_1600 or CP046176_1_345

25. FACOAL150(ISO), EC 6.2.1.2, 6.2.1.3
   ATP + CoA + fa3 => AMP + PPi + fa3coa  (cytosol)
   Genes: CP046176_1_1600 or CP046176_1_345

26. FACOAL160(ISO), EC 6.2.1.2, 6.2.1.3
   ATP + CoA + fa6 => AMP + PPi + fa6coa  (cytosol)
   Genes: CP046176_1_1600 or CP046176_1_345

27. FACOAL170(anteiso), EC 6.2.1.2, 6.2.1.3
   ATP + CoA + fa12 => AMP + PPi + fa12coa  (cytosol)
   Genes: CP046176_1_1600 or CP046176_1_345

28. FACOAL170(ISO), EC 6.2.1.2, 6.2.1.3
   ATP + CoA + fa11 => AMP + PPi + fa11coa  (cytosol)
   Genes: CP046176_1_1600 or CP046176_1_345

29. acyl-coenzyme A ligase, EC 6.2.1.2, 6.2.1.3
   ATP + CoA + Myristic acid => H+ + AMP + PPi + Myristoyl-CoA  (cytosol)
   Genes: CP046176_1_1600 or CP046176_1_345

30. fatty-acid-CoA ligase (decanoate transport via vectoral Co-A coupling), EC 6.2.1.2, 6.2.1.3
   ATP [cytosol] + CoA [cytosol] + H+ [extracellular space] + Decanoate [extracellular space] => 2 H+ [cytosol] + AMP [cytosol] + PPi [cytosol] + Decanoyl-CoA [cytosol]
   Genes: CP046176_1_1600 or CP046176_1_345

31. fatty-acid-CoA ligase (dodecanoate transport via vectoral Co-A coupling), EC 6.2.1.2, 6.2.1.3
   ATP [cytosol] + CoA [cytosol] + H+ [extracellular space] + ddca [extracellular space] => 2 H+ [cytosol] + AMP [cytosol] + PPi [cytosol] + Lauroyl-CoA [cytosol]
   Genes: CP046176_1_1600 or CP046176_1_345

32. fatty-acid-CoA ligase (tetradecanoate transport via vectoral Co-A coupling), EC 6.2.1.2, 6.2.1.3
   ATP [cytosol] + CoA [cytosol] + H+ [extracellular space] + Myristic acid [extracellular space] => 2 H+ [cytosol] + AMP [cytosol] + PPi [cytosol] + Myristoyl-CoA [cytosol]
   Genes: CP046176_1_1600 or CP046176_1_345

33. fatty-acid-CoA ligase (tetradecenoate transport via vectoral Co-A coupling), EC 6.2.1.2, 6.2.1.3
   ATP [cytosol] + CoA [cytosol] + H+ [extracellular space] + tetradecenoate [extracellular space] => H+ [cytosol] + AMP [cytosol] + PPi [cytosol] + Tetradecenoyl-CoA [cytosol]
   Genes: CP046176_1_1600 or CP046176_1_345

34. fatty-acid-CoA ligase (hexadecanoate transport via vectoral Co-A coupling), EC 6.2.1.2, 6.2.1.3
   ATP [cytosol] + CoA [cytosol] + H+ [extracellular space] + Palmitate [extracellular space] => 2 H+ [cytosol] + AMP [cytosol] + PPi [cytosol] + Palmitoyl-CoA [cytosol]
   Genes: CP046176_1_1600 or CP046176_1_345

35. fatty-acid-CoA ligase (hexadecenoate transport via vectoral Co-A coupling), EC 6.2.1.2, 6.2.1.3
   ATP [cytosol] + CoA [cytosol] + H+ [extracellular space] + hexadecenoate [extracellular space] => H+ [cytosol] + AMP [cytosol] + PPi [cytosol] + Hexadecenoyl-CoA [cytosol]
   Genes: CP046176_1_1600 or CP046176_1_345

36. fatty-acid-CoA ligase (octadecanoate transport via vectoral Co-A coupling), EC 6.2.1.2, 6.2.1.3
   ATP [cytosol] + CoA [cytosol] + H+ [extracellular space] + ocdca [extracellular space] => 2 H+ [cytosol] + AMP [cytosol] + PPi [cytosol] + strcoa [cytosol]
   Genes: CP046176_1_1600 or CP046176_1_345

37. fatty-acid-CoA ligase (octadecenoate transport via vectoral Co-A coupling), EC 6.2.1.2, 6.2.1.3
   ATP [cytosol] + CoA [cytosol] + H+ [extracellular space] + octadecenoate [extracellular space] => H+ [cytosol] + AMP [cytosol] + PPi [cytosol] + Octadecenoyl-CoA [cytosol]
   Genes: CP046176_1_1600 or CP046176_1_345

38. fatty-acid-CoA ligase (hexanoate transport via vectoral Co-A coupling), EC 6.2.1.2, 6.2.1.3
   ATP [cytosol] + CoA [cytosol] + H+ [extracellular space] + Hexanoate [extracellular space] => 2 H+ [cytosol] + AMP [cytosol] + PPi [cytosol] + Hexanoyl-CoA [cytosol]
   Genes: CP046176_1_1600 or CP046176_1_345

39. fatty-acid-CoA ligase (octanoate transport via vectoral Co-A coupling), EC 6.2.1.2, 6.2.1.3
   ATP [cytosol] + CoA [cytosol] + H+ [extracellular space] + octanoate [extracellular space] => 2 H+ [cytosol] + AMP [cytosol] + PPi [cytosol] + Octanoyl-CoA [cytosol]
   Genes: CP046176_1_1600 or CP046176_1_345

40. fatty-acid--CoA ligase (octadecynoate), EC 6.2.1.2, 6.2.1.3
   ATP + CoA + octadecynoate => AMP + PPi + Octadecynoyl-CoA  (cytosol)
   Genes: CP046176_1_1600 or CP046176_1_345

41. acyl-coenzyme A ligase, EC 6.2.1.2, 6.2.1.3
   ATP + CoA + ocdca => H+ + AMP + PPi + strcoa  (cytosol)
   Genes: CP046176_1_1600 or CP046176_1_345

42. acyl-coenzyme A ligase, EC 6.2.1.2, 6.2.1.3
   ATP + CoA + ddca => H+ + AMP + PPi + Lauroyl-CoA  (cytosol)
   Genes: CP046176_1_1600 or CP046176_1_345

43. fatty-acid--CoA ligase (decanoate), peroxisomal, EC 6.2.1.2, 6.2.1.3
   ATP + CoA + Decanoate => H+ + AMP + PPi + Decanoyl-CoA  (cytosol)
   Genes: CP046176_1_1600 or CP046176_1_345

44. 1-octanal dehydrogenase (NAD+), EC 1.2.1.3
   H2O + NAD + octanal <=> 2 H+ + NADH + octanoate  (cytosol)
   Genes: CP046176_1_517

45. octanoyl-CoA ligase, EC 6.2.1.2, 6.2.1.3
   ATP + CoA + octanoate => H+ + AMP + PPi + Octanoyl-CoA  (cytosol)
   Genes: CP046176_1_1600 or CP046176_1_345

46. fatty aldehyde dehydrogenase, EC 1.2.1.3
   H2O + NAD + 1-Octanal <=> 2 H+ + NADH + octanoate  (cytosol)
   Genes: CP046176_1_517

47. fatty-acid--CoA ligase (Iso-C16:1), EC 6.2.1.2, 6.2.1.3
   ATP + CoA + Fatty acid (Iso-C16:1) <=> H+ + AMP + PPi + Iso-C16:1 CoA  (cytosol)
   Genes: CP046176_1_1600 or CP046176_1_345

48. fatty-acid--CoA ligase (anteiso-C17:1), EC 6.2.1.2, 6.2.1.3
   ATP + CoA + Fatty acid (Anteiso-C17:1) <=> H+ + AMP + PPi + Anteiso-C17:1 CoA  (cytosol)
   Genes: CP046176_1_1600 or CP046176_1_345

49. fatty-acid--CoA ligase (Iso-C17:1), EC 6.2.1.2, 6.2.1.3
   ATP + CoA + Fatty acid (Iso-C17:1) <=> H+ + AMP + PPi + Iso-C17:1 CoA  (cytosol)
   Genes: CP046176_1_1600 or CP046176_1_345

50. fatty-acid--CoA ligase (Iso-C14:0), EC 6.2.1.2, 6.2.1.3
   ATP + CoA + fa1 => AMP + PPi + Iso-C14:0 CoA  (cytosol)
   Genes: CP046176_1_1600 or CP046176_1_345

51. fatty-acid--CoA ligase (anteiso-C15:0), EC 6.2.1.2, 6.2.1.3
   ATP + CoA + fa4 => AMP + PPi + Anteiso-C15:0 CoA  (cytosol)
   Genes: CP046176_1_1600 or CP046176_1_345

52. fatty-acid--CoA ligase (Iso-C15:0), EC 6.2.1.2, 6.2.1.3
   ATP + CoA + fa3 => AMP + PPi + Iso-C15:0 CoA  (cytosol)
   Genes: CP046176_1_1600 or CP046176_1_345

53. fatty-acid--CoA ligase (Iso-C16:0), EC 6.2.1.2, 6.2.1.3
   ATP + CoA + fa6 => AMP + PPi + Iso-C16:0 CoA  (cytosol)
   Genes: CP046176_1_1600 or CP046176_1_345

54. fatty-acid--CoA ligase (Iso-C17:0), EC 6.2.1.2, 6.2.1.3
   ATP + CoA + fa11 => AMP + PPi + Iso-C17:0 CoA  (cytosol)
   Genes: CP046176_1_1600 or CP046176_1_345

55. octanal dehydrogenase, EC 1.2.1.3
   H2O + NAD + 1-Octanal => 2 H+ + NADH + octanoate  (cytosol)
   Genes: CP046176_1_517

56. acyl coa transferase (c18:1(c9)), EC 6.2.1.2, 6.2.1.3
   ATP + CoA + Oleate => H+ + AMP + PPi + cis-octadec-9-enoyl-coa  (cytosol)
   Genes: CP046176_1_1600 or CP046176_1_345

57. 3-Butyn-1-al:NAD+ oxidoreductase, EC 1.2.1.3
   H2O + NAD + 3-Butyn-1-al <=> 2 H+ + NADH + 3-Butynoate  (cytosol)
   Genes: CP046176_1_517

Subsystem: octane oxidation